One subsystem of HS (PaulineGHG/aucomana), a genome-scale metabolic model of an organism or community that the file does not name: 5 reactions and 10 genes.

- D-glucopyranose + ATP => D-glucopyranose 6-phosphate + ADP + H+ in the cytosol. glucokinase, encoded by (EcHS_A1241) or (EcHS_A1303) or (EcHS_A2525) or (EcHS_A0720) or (EcHS_A1668).
- α-D-glucopyranose 1-phosphate <=> D-glucopyranose 6-phosphate in the cytosol. phosphoglucomutase, alpha-D-glucose phosphate-specific, encoded by (EcHS_A0735) or (EcHS_A3368).
- a glycogen + phosphate => an α-limit dextrin + α-D-glucopyranose 1-phosphate in the cytosol. maltodextrin phosphorylase, encoded by (EcHS_A3628) or (EcHS_A3615).
- an α-limit dextrin => a debranched α-limit dextrin in the cytosol. 4-alpha-glucanotransferase, encoded by EcHS_A3614.
- a debranched α-limit dextrin + phosphate => α-D-glucopyranose 1-phosphate in the cytosol. maltodextrin phosphorylase, encoded by (EcHS_A3615) or (EcHS_A3628).

Genes: EcHS_A1241, EcHS_A1303, EcHS_A2525, EcHS_A0720, EcHS_A1668, EcHS_A3628, EcHS_A3615, EcHS_A0735, EcHS_A3368, EcHS_A3614

Subsystem: glycogen degradation II